One subsystem of AGORA2 Acinetobacter baumannii OIFC074, a genome-scale metabolic model of Acinetobacter baumannii OIFC074, version 2.01: 11 reactions and 18 genes.

- Muconolactone <-> 5-Oxo-4,5-dihydrofuran-2-acetate in the cytosol. 2-Oxo-2,5-dihydrofuran-5-acetate delta3-delat2-isomerase (EC 5.3.3.4), encoded by ACIN5074_RS10105.
- 5-Oxo-4,5-dihydrofuran-2-acetate + H2O -> 3-Oxoadipate + H+ in the cytosol. 3-oxoadipate enol-lactone hydrolase (EC 3.1.1.24), encoded by ACIN5074_RS05560 or ACIN5074_RS07475 or ACIN5074_RS07640.
- Protocatechuate + O2 -> 3-Carboxy-cis,cis-muconate + 2 H+ in the cytosol. protocatechuate 3,4-dioxygenase (EC 1.13.11.3), encoded by ACIN5074_RS05580 or ACIN5074_RS05575.
- 2-Carboxy-2,5-dihydro-5-oxofuran-2-acetate <-> 3-Carboxy-cis,cis-muconate + H+ in the cytosol. 2-Carboxy-2,5-dihydro-5-oxofuran-2-acetate lyase (decyclizing) (EC 5.5.1.2), encoded by ACIN5074_RS05555.
- CoA + 3-Oxoadipyl-CoA -> Acetyl-CoA + Succinyl-CoA in the cytosol. 3-oxoadipyl-CoA thiolase (EC 2.3.1.174), no gene assigned.
- benzoate + H+ + NADH + O2 -> cis-1,2-dihydroxycyclohexa-3,5-diene-1-carboxylate + NAD+ in the cytosol. benzoate 1,2-dioxygenase (EC 1.14.12.10), encoded by (ACIN5074_RS10680 or ACIN5074_RS15550) or (ACIN5074_RS07425 or ACIN5074_RS15545 or ACIN5074_RS10675).
- cis-1,2-dihydroxycyclohexa-3,5-diene-1-carboxylate + NAD+ -> Catechol + CO2 + H+ + NADH in the cytosol. 1,2-dihydrodihydroxybenzoate dehydrogenase (EC 1.3.1.25), encoded by ACIN5074_RS15560.
- Catechol + O2 -> cis,cis-Muconate + H+ in the cytosol. catechol 1,2-dioxygenase (EC 1.13.11.1), encoded by ACIN5074_RS10110.
- cis,cis-Muconate + H+ <-> mucolactone in the cytosol. muconate cycloisomerase (EC 5.5.1.1), encoded by ACIN5074_RS10100.
- benzoate + H+ + NADPH + O2 -> cis-1,2-dihydroxycyclohexa-3,5-diene-1-carboxylate + NADP+ in the cytosol. Benzoate 1,2-dioxygenase, NADP (EC 1.14.12.10), encoded by (ACIN5074_RS15550 or ACIN5074_RS10680) or (ACIN5074_RS10675 or ACIN5074_RS15545 or ACIN5074_RS07425).
- 2-Carboxy-2,5-dihydro-5-oxofuran-2-acetate + H+ -> 5-Oxo-4,5-dihydrofuran-2-acetate + CO2 in the cytosol. 4-carboxymuconolactone decarboxylase (EC 4.1.1.44), encoded by ACIN5074_RS05570 or ACIN5074_RS07215 or ACIN5074_RS22130.

Subsystem: Benzoate degradation